Xylan Metabolism in an organism or community that the file does not name
Subsystem of SRR9206196.asm1 (Gibbons-Lab/2021_microbiome_course_data), a genome-scale metabolic model of an organism or community that the file does not name. It holds 4 reactions and 2 genes.
The model file names no subsystems; reactions are grouped by the subsystem or pathway that their identifiers have in BiGG, VMH, KEGG or MetaCyc, so a group may be only a fragment of its pathway.

reaction | equation | compartment | EC | gene rule | PMID
Alpha-glucuronidase, de-branching xylan | H2O + Xylan (4 backbone units, 1 glcur side chain) ⇌ D-Glucuronate + Xylotetraose | cytosol | - | - | -
Exo-xylosidase | 3 H2O + Xylotetraose ⇌ 4 D-Xylose | cytosol | - | k141_251_255 or k141_317_68 | -
Exo-xylosidase | 2 H2O + Xylotriose ⇌ 3 D-Xylose | cytosol | - | k141_251_255 or k141_317_68 | -
Exo-xylosidase | H2O + Xylobiose ⇌ 2 D-Xylose | cytosol | - | k141_251_255 or k141_317_68 | -